One subsystem of EMBL GEMs Bacillus thermoamylovorans 1A1, a genome-scale metabolic model of Bacillus thermoamylovorans 1A1: 10 reactions and 10 genes.
The model file names no subsystems; reactions are grouped by the subsystem or pathway that their identifiers have in BiGG, VMH, KEGG or MetaCyc, so a group may be only a fragment of its pathway.

1. Phosphoribosylpyrophosphate synthetase, EC 2.7.6.1
   ATP + Alpha-D-Ribose 5-phosphate <=> AMP + H+ + 5-Phospho-alpha-D-ribose 1-diphosphate  (cytosol)
   Genes: WP_034766865.1

2. ATP phosphoribosyltransferase, EC 2.4.2.17
   ATP + 5-Phospho-alpha-D-ribose 1-diphosphate => Diphosphate + 1-(5-Phosphoribosyl)-ATP  (cytosol)
   Genes: WP_034770869.1

3. Phosphoribosyl-ATP pyrophosphatase, EC 3.6.1.31
   H2O + 1-(5-Phosphoribosyl)-ATP => H+ + Diphosphate + 1-(5-Phosphoribosyl)-AMP  (cytosol)
   Genes: WP_034770858.1

4. Phosphoribosyl-AMP cyclohydrolase, EC 3.5.4.19
   H2O + 1-(5-Phosphoribosyl)-AMP => 1-(5-Phosphoribosyl)-5-[(5-phosphoribosylamino)methylideneamino]imidazole-4-carboxamide  (cytosol)
   Genes: WP_034770858.1

5. 1-(5-phosphoribosyl)-5-[(5-phosphoribosylamino)methylideneamino)imidazole-4-carboxamide isomerase, EC 5.3.1.16
   1-(5-Phosphoribosyl)-5-[(5-phosphoribosylamino)methylideneamino]imidazole-4-carboxamide <=> 5-[(5-phospho-1-deoxyribulos-1-ylamino)methylideneamino]-1-(5-phosphoribosyl)imidazole-4-carboxamide  (cytosol)
   Genes: WP_034770862.1

6. Imidazole-glycerol-3-phosphate synthase, EC 4.1.3.-
   L-Glutamine + 5-[(5-phospho-1-deoxyribulos-1-ylamino)methylideneamino]-1-(5-phosphoribosyl)imidazole-4-carboxamide => 5-Amino-1-(5-Phospho-D-ribosyl)imidazole-4-carboxamide + D-erythro-1-(Imidazol-4-yl)glycerol 3-phosphate + L-Glutamate + H+  (cytosol)
   Genes: WP_034770859.1 or (WP_034770859.1 and WP_034770945.1)

7. Imidazoleglycerol-phosphate dehydratase, EC 4.2.1.19
   D-erythro-1-(Imidazol-4-yl)glycerol 3-phosphate => H2O + 3-(Imidazol-4-yl)-2-oxopropyl phosphate  (cytosol)
   Genes: WP_034770865.1

8. Histidinol-phosphate transaminase, EC 2.6.1.9
   L-Glutamate + 3-(Imidazol-4-yl)-2-oxopropyl phosphate => 2-Oxoglutarate + L-Histidinol phosphate  (cytosol)
   Genes: WP_034770856.1

9. Histidinol-phosphatase, EC 3.1.3.15
   H2O + L-Histidinol phosphate => L-Histidinol + Phosphate  (cytosol)
   Genes: WP_034770872.1

10. Histidinol dehydrogenase, EC 1.1.1.23
   H2O + L-Histidinol + 2 NAD+ => 3 H+ + L-Histidine + 2 NADH  (cytosol)
   Genes: WP_034770868.1

Genes: WP_034770869.1, WP_034770868.1, WP_034770872.1, WP_034770856.1, WP_034770859.1, WP_034770945.1, WP_034770865.1, WP_034770858.1, WP_034770862.1, WP_034766865.1

Subsystem: Histidine metabolism